AGORA2 Escherichia coli O26 H11 str CVM9942: Vitamin B12 metabolism
Organism: Escherichia coli O26 H11 str CVM9942
20 reactions and 11 genes.

1. adenosylcobinamide-phosphate synthase, EC 6.3.1.10
   adenosyl-cobyric acid + 1-Aminopropan-2-ol + ATP => Adenosyl cobinamide + ADP + H+ + phosphate  (cytosol)
   Genes: 1165949.3.4620.peg

2. Adenosyl cobinamide kinase, EC 2.7.1.156
   Adenosyl cobinamide + ATP => Adenosyl cobinamide phosphate + ADP + H+  (cytosol)
   Genes: BC14_RS11785

3. Adenosyl cobinamide phosphate guanyltransferase, EC 2.7.1.156
   Adenosyl cobinamide phosphate + GTP + H+ => Adenosine-GDP-cobinamide + Diphosphate  (cytosol)
   Genes: 1165949.3.2226_35.peg

4. Adenosylcobalamin 5-phosphate synthase, EC 3.1.3.73
   Adenosine-GDP-cobinamide + N1-(alpha-D-ribosyl)-5,6-dimethylbenzimidazole => Adenosylcobalamin + GMP + H+  (cytosol)
   Genes: 1165949.3.2227_37.peg

5. cob(I)alamin adenosyltransferase, EC 2.5.1.17
   ATP + Cob(I)alamin + H+ <=> Adenosylcobalamin + triphosphate(5-)  (cytosol)

6. Cobinamide adenyltransferase, EC 2.5.1.17
   ATP + Cobinamide + H+ <=> Adenosyl cobinamide + triphosphate(5-)  (cytosol)
   Genes: BC14_RS09855

7. Adenosyl cobinamide kinase (GTP), EC 2.7.1.156
   Adenosyl cobinamide + GTP => Adenosyl cobinamide phosphate + GDP + H+  (cytosol)
   Genes: BC14_RS11785

8. adenosylcobinamide-phosphate synthase, EC 6.3.1.10
   adenosyl-cobyric acid + D-1-Aminopropan-2-ol O-phosphate + ATP => Adenosyl cobinamide phosphate + ADP + H+ + phosphate  (cytosol)
   Genes: 1165949.3.4620.peg

9. precorrin-4 C11-methyltransferase, EC 2.1.1.133
   S-Adenosyl-L-methionine + cobalt-precorrin 4 => S-Adenosyl-L-homocysteine + cobalt-precorrin 5 + H+  (cytosol)

10. S adenosyl L methionine precorrin 1 C methyltransferase
   S-Adenosyl-L-methionine + Precorrin 1 <=> S-Adenosyl-L-homocysteine + dihydrosirohydrochlorin  (cytosol)
   Genes: BC14_RS25230

11. S adenosyl L methionine uroporphyrinogen III C methyltransferase
   S-Adenosyl-L-methionine + Uroporphyrinogen III <=> S-Adenosyl-L-homocysteine + H+ + Precorrin 1  (cytosol)
   Genes: BC14_RS25230

12. sirohydrochlorin dehydrogenase (NAD), EC 1.3.1.76, 2.1.1.107
   dihydrosirohydrochlorin + NAD+ => H+ + NADH + sirohydrochlorin  (cytosol)
   Genes: 1165949.3.4660_1.peg or 1165949.3.4660_1.peg

13. sirohydrochlorin ferrochelatase, EC 2.1.1.107, 1.3.1.76, 4.99.1.4
   Fe2+ + sirohydrochlorin => 3 H+ + Siroheme  (cytosol)
   Genes: BC14_RS25230

14. precorrin-5 C1-methyltransferase, EC 2.1.1.-
   S-Adenosyl-L-methionine + cobalt-precorrin 5 + H2O => Acetaldehyde + S-Adenosyl-L-homocysteine + cobalt-precorrin 6 + H+  (cytosol)

15. Oxygen Independent coproporphyrinogen-III oxidase, EC 1.3.99.22
   2 S-Adenosyl-L-methionine + Coproporphyrinogen III => 2 CO2 + 2 5-Deoxyadenosine + 2 L-methionine + Protoporphyrinogen IX  (cytosol)
   Genes: BC14_RS25320

16. protoporphyrinogen oxidase (anaerobic), EC 1.3.3.4
   3 Fumarate + Protoporphyrinogen IX => Protoporphyrin + 3 Succinate  (cytosol)
   Genes: BC14_RS18825

17. cob(II)yrinic acid a,c-diamide reductase, EC 1.16.8.1
   2 Cob(II)yrinate a,c diamide + NADH => 2 Cob(I)yrinate a,c diamide + H+ + NAD+  (cytosol)

18. cob(I)yrinic acid a,c-diamide adenosyltransferase, EC 2.5.1.17
   ATP + Cob(I)yrinate a,c diamide + H+ => Adenosyl cobyrinate diamide + triphosphate(5-)  (cytosol)
   Genes: 1165949.3.1886_31.peg

19. L threonine kinase, EC 2.7.1.177
   ATP + L-threonine => ADP + H+ + L-Threonine O-3-phosphate  (cytosol)

20. alpha-ribazole 5-phosphate phosphatase, EC 3.1.3.-
   N1-(5-Phospho-alpha-D-ribosyl)-5,6-dimethylbenzimidazole + H2O => phosphate + N1-(alpha-D-ribosyl)-5,6-dimethylbenzimidazole  (cytosol)
   Genes: BC14_RS08160

Genes: 1165949.3.2226_35.peg, 1165949.3.4620.peg, BC14_RS11785, 1165949.3.2227_37.peg, BC14_RS09855, BC14_RS25320, 1165949.3.1886_31.peg, BC14_RS25230, BC14_RS18825, BC14_RS08160, 1165949.3.4660_1.peg